A KEGG organism pathway
Organism: Desulfosarcina widdelii (Prokaryotes > Bacteria > Thermodesulfobacteriota > Desulfosarcina) (part 2 of 2)
Derived from the reference map by orthology, which does not show that the pathway is active here.

Further reactions
- Acyl-carrier protein + Malonyl-CoA <=> Malonyl-[acyl-carrier protein]. Malonyl-CoA + Acyl-carrier protein <=> CoA + Malonyl-[acyl-carrier protein] (R01626, EC 2.3.1.39). Catalysed by [acyl-carrier-protein] S-malonyltransferase: DSCW_39580.
- Acetate <=> Acetyl-CoA. ATP + Acetate + CoA <=> AMP + Diphosphate + Acetyl-CoA (R00235, EC 6.2.1.1). Catalysed by acetyl-CoA synthetase: acsA_1 (DSCW_00440), acs (DSCW_09890), DSCW_17450, DSCW_20350, acsA_2 (DSCW_20370), acsA_3 (DSCW_49550), DSCW_52520.
- Propanoyl-CoA + Acetyl-CoA <=> 2-Methylacetoacetyl-CoA. Propanoyl-CoA + Acetyl-CoA <=> CoA + 2-Methylacetoacetyl-CoA (R00927, EC 2.3.1.16). Catalysed by acetyl-CoA acyltransferase: DSCW_45630.
- Malonyl-CoA <=> 3-Hydroxyhexadeca-4,6,8,10,12,14-hexaenoyl-[acp]. 8 Malonyl-CoA + 7 NADPH + 7 H+ + Acyl-carrier protein <=> 3-Hydroxyhexadeca-4,6,8,10,12,14-hexaenoyl-[acp] + 8 CoA + 8 CO2 + 6 H2O + 7 NADP+ (R11435). Catalysed by enediyne polyketide synthase: DSCW_50130.
- Malonyl-CoA <=> Dodecanoyl-[acyl-carrier protein]. Malonyl-CoA + Acetyl-CoA <=> Dodecanoyl-[acyl-carrier protein] (R11671). Catalysed by 3-oxoacyl-[acyl-carrier protein] reductase: fabG_1 (DSCW_14340), DSCW_20380, fabG_2 (DSCW_22110), DSCW_27750, fabG_3 (DSCW_29740), DSCW_38350, fabG_4 (DSCW_45110), fabG_5 (DSCW_52440), fabG3 (DSCW_52590), fabG_8 (DSCW_64990); [acyl-carrier-protein] S-malonyltransferase: DSCW_39580.
- L-Aspartate <=> Oxaloacetate. L-Aspartate + 2-Oxoglutarate <=> Oxaloacetate + L-Glutamate (R00355, EC 2.6.1.1). Catalysed by aspartate aminotransferase: aspC; aspartate aminotransferase: DSCW_45130.
- Pyruvate <=> Phosphoenolpyruvate. ATP + Pyruvate + H2O <=> AMP + Phosphoenolpyruvate + Orthophosphate (R00199, EC 2.7.9.2). Catalysed by pyruvate, water dikinase: DSCW_28750, DSCW_65170.
- Pyruvate <=> Phosphoenolpyruvate. ATP + Pyruvate <=> ADP + Phosphoenolpyruvate (R00200, EC 2.7.1.40). Catalysed by pyruvate kinase: DSCW_32120, DSCW_55420.
- Pyruvate <=> Acetyl-CoA. Pyruvate + CoA + NAD+ <=> Acetyl-CoA + CO2 + NADH + H+ (R00209, EC 1.2.1.104). Catalysed by pyruvate dehydrogenase E1 component: DSCW_43540; dihydrolipoyl dehydrogenase: lpdA-1, lpdA; pyruvate dehydrogenase E2 component (dihydrolipoyllysine-residue acetyltransferase): DSCW_43530.
- Pyruvate <=> Acetyl-CoA. 2 Reduced ferredoxin + Acetyl-CoA + CO2 + 2 H+ <=> 2 Oxidized ferredoxin + Pyruvate + CoA (R01196, EC 1.2.7.1, 1.2.7.11). Catalysed by pyruvate ferredoxin oxidoreductase alpha subunit: porA (DSCW_62040); pyruvate ferredoxin oxidoreductase beta subunit: DSCW_62050; pyruvate ferredoxin oxidoreductase gamma subunit: DSCW_62020; 2-oxoglutarate/2-oxoacid ferredoxin oxidoreductase subunit alpha: korA_1 (DSCW_10430), DSCW_12450, korA_2 (DSCW_18730), DSCW_66340; 2-oxoglutarate/2-oxoacid ferredoxin oxidoreductase subunit beta: korB_1 (DSCW_10440), DSCW_12440, korB_2 (DSCW_18720), DSCW_66350; pyruvate-ferredoxin/flavodoxin oxidoreductase: nifJ2 (DSCW_05640), poR (DSCW_58710).
- Oxaloacetate <=> Phosphoenolpyruvate. GTP + Oxaloacetate <=> GDP + Phosphoenolpyruvate + CO2 (R00431, EC 4.1.1.32). Catalysed by phosphoenolpyruvate carboxykinase (GTP): DSCW_53890.
- Oxaloacetate <=> Phosphoenolpyruvate. ITP + Oxaloacetate <=> IDP + Phosphoenolpyruvate + CO2 (R00726, EC 4.1.1.32). Catalysed by phosphoenolpyruvate carboxykinase (GTP): DSCW_53890.
- 4-Coumarate <=> 4-Hydroxystyrene. 4-Coumarate <=> 4-Hydroxystyrene + CO2 (R02952, EC 4.1.1.102). Catalysed by flavin prenyltransferase: ubiX.
- Sinapyl alcohol <=> Syringyl lignin (R03919, EC 1.11.1.21). Catalysed by catalase-peroxidase: katG (DSCW_33840).
- Dopamine <=> 3,4-Dihydroxyphenylacetaldehyde. Dopamine + H2O + Oxygen <=> 3,4-Dihydroxyphenylacetaldehyde + Ammonia + Hydrogen peroxide (R04300, EC 1.4.3.4). Catalysed by monoamine oxidase: DSCW_42690.
- L-Tyrosine <=> 3-(4-Hydroxyphenyl)pyruvate. L-Tyrosine + 2-Oxoglutarate <=> 3-(4-Hydroxyphenyl)pyruvate + L-Glutamate (R00734, EC 2.6.1.1, 2.6.1.9). Catalysed by aspartate aminotransferase: aspC; histidinol-phosphate aminotransferase: hisC2; aspartate aminotransferase: DSCW_45130.
- Coniferyl alcohol <=> Guaiacyl lignin (R02596, EC 1.11.1.21). Catalysed by catalase-peroxidase: katG.
- 4-Coumaryl alcohol <=> p-Hydroxyphenyl lignin (R04007, EC 1.11.1.21). Catalysed by catalase-peroxidase: katG.
- Dimethylallyl diphosphate <=> tRNA containing 6-isopentenyladenosine. Dimethylallyl diphosphate + tRNA adenine <=> Diphosphate + tRNA containing 6-isopentenyladenosine (R01122, EC 2.5.1.75). Catalysed by tRNA dimethylallyltransferase: miaA (DSCW_61050).
- Chorismate <=> 3-[(1-Carboxyvinyl)oxy]benzoate. Chorismate <=> 3-[(1-Carboxyvinyl)oxy]benzoate + H2O (R10666, EC 4.2.1.151). Catalysed by chorismate dehydratase: DSCW_12270.
- 3-[(1-Carboxyvinyl)oxy]benzoate <=> 6-Amino-6-deoxyfutalosine. S-Adenosyl-L-methionine + 3-[(1-Carboxyvinyl)oxy]benzoate + H2O <=> 6-Amino-6-deoxyfutalosine + L-Methionine + HCO3- (R10667, EC 2.5.1.120). Catalysed by aminodeoxyfutalosine synthase: mqnE (DSCW_12280).
- Dehypoxanthine futalosine <=> Cyclic dehypoxanthine futalosine. Dehypoxanthine futalosine + S-Adenosyl-L-methionine <=> Cyclic dehypoxanthine futalosine + 5'-Deoxyadenosine + L-Methionine (R08588, EC 1.21.98.1). Catalysed by cyclic dehypoxanthinyl futalosine synthase: mqnC (DSCW_12260).
- Cyclic dehypoxanthine futalosine <=> 1,4-Dihydroxy-6-naphthoate. Cyclic dehypoxanthine futalosine <=> 1,4-Dihydroxy-6-naphthoate + Glycerone (R08589, EC 4.1.99.29). Catalysed by 5,8-dihydroxy-2-naphthoate synthase: mqnD (DSCW_12330).
- Menaquinone <=> Menaquinol. Menaquinone + H+ + NADH <=> Menaquinol + NAD+ (R02964, EC 1.6.5.2). Catalysed by NAD(P)H dehydrogenase (quinone): DSCW_49790, DSCW_59080.
- Phylloquinol <=> Phylloquinone. Phylloquinone + NADH + H+ <=> Phylloquinol + NAD+ (R03816, EC 1.6.5.2). Catalysed by NAD(P)H dehydrogenase (quinone): DSCW_49790, DSCW_59080.
- 2-Oxoglutarate <=> Succinyl-CoA. 2 Reduced ferredoxin + Succinyl-CoA + CO2 + 2 H+ <=> 2 Oxidized ferredoxin + 2-Oxoglutarate + CoA (R01197, EC 1.2.7.11, 1.2.7.3). Catalysed by 2-oxoglutarate/2-oxoacid ferredoxin oxidoreductase subunit alpha: korA_1, DSCW_12450, korA_2, DSCW_66340; 2-oxoglutarate/2-oxoacid ferredoxin oxidoreductase subunit beta: korB_1, DSCW_12440, korB_2, DSCW_66350; 2-oxoglutarate ferredoxin oxidoreductase subunit delta: DSCW_10420, DSCW_12460, DSCW_18740; 2-oxoglutarate ferredoxin oxidoreductase subunit gamma: korC_1 (DSCW_10450), DSCW_12430, korC_2 (DSCW_18710).
- 2-Oxoglutarate <=> Succinyl-CoA. 2-Oxoglutarate + CoA + NAD+ <=> Succinyl-CoA + CO2 + NADH + H+ (R08549, EC 1.2.1.105). Catalysed by 2-oxoglutarate dehydrogenase E1 component: sucA (DSCW_37860); dihydrolipoyl dehydrogenase: lpdA-1, lpdA; 2-oxoglutarate dehydrogenase E2 component (dihydrolipoamide succinyltransferase): DSCW_37850.
- L-Glutamate <=> 2-Oxoglutarate. 2 L-Glutamate + NADP+ <=> L-Glutamine + 2-Oxoglutarate + NADPH + H+ (R00114, EC 1.4.1.13). Catalysed by glutamate synthase (NADPH) large chain: DSCW_40690; glutamate synthase (NADPH) small chain: DSCW_35280, gltD (DSCW_40700).
- L-Glutamate <=> L-Glutamyl 5-phosphate. ATP + L-Glutamate <=> ADP + L-Glutamyl 5-phosphate (R00239, EC 2.7.2.11). Catalysed by glutamate 5-kinase: proB (DSCW_54150).
- L-Glutamate <=> N-Acetyl-L-glutamate. Acetyl-CoA + L-Glutamate <=> CoA + N-Acetyl-L-glutamate (R00259, EC 2.3.1.1). Catalysed by amino-acid N-acetyltransferase: DSCW_62420; glutamate N-acetyltransferase / amino-acid N-acetyltransferase: argJ (DSCW_15160); amino-acid N-acetyltransferase: DSCW_33190.
- N-Acetyl-L-glutamate <=> N-Acetyl-L-glutamate 5-phosphate. ATP + N-Acetyl-L-glutamate <=> ADP + N-Acetyl-L-glutamate 5-phosphate (R02649, EC 2.7.2.8). Catalysed by acetylglutamate kinase: argB_1 (DSCW_01740), argB_2 (DSCW_62430).
- Uroporphyrinogen I <=> Coproporphyrinogen I. Uroporphyrinogen I <=> Coproporphyrinogen I + 4 CO2 (R04972, EC 4.1.1.37). Catalysed by uroporphyrinogen decarboxylase: DSCW_26210.
- Coproporphyrinogen III <=> Coproporphyrin III. Coproporphyrinogen III + 3 Oxygen <=> Coproporphyrin III + 3 Hydrogen peroxide (R04178, EC 1.3.3.15). Catalysed by protoporphyrinogen/coproporphyrinogen III oxidase: DSCW_26300.
- 3-Phospho-D-glycerate <=> 3-Phospho-D-glyceroyl phosphate. ATP + 3-Phospho-D-glycerate <=> ADP + 3-Phospho-D-glyceroyl phosphate (R01512, EC 2.7.2.3). Catalysed by phosphoglycerate kinase: pgk (DSCW_19400).
- 3-Phospho-D-glycerate <=> 3-Phosphonooxypyruvate. 3-Phospho-D-glycerate + NAD+ <=> 3-Phosphonooxypyruvate + NADH + H+ (R01513, EC 1.1.1.95). Catalysed by D-3-phosphoglycerate dehydrogenase / 2-oxoglutarate reductase: serA_1 (DSCW_10590), serA_2 (DSCW_24210).
- L-Serine <=> Pyruvate. L-Serine <=> Pyruvate + Ammonia (R00220, EC 4.3.1.17, 4.3.1.19). Catalysed by L-serine dehydratase: DSCW_06640; threonine dehydratase: eutB_1 (DSCW_13890), DSCW_28840, DSCW_40750.
- L-Serine <=> O-Phospho-L-serine. O-Phospho-L-serine + H2O <=> L-Serine + Orthophosphate (R00582, EC 3.1.3.3). Catalysed by phosphoserine / homoserine phosphotransferase: thrH.
- O-Phospho-L-serine <=> 3-Phosphonooxypyruvate. O-Phospho-L-serine + 2-Oxoglutarate <=> 3-Phosphonooxypyruvate + L-Glutamate (R04173, EC 2.6.1.52). Catalysed by phosphoserine aminotransferase: serC (DSCW_25710).
- L-Cystathionine <=> L-Homocysteine. L-Cystathionine + H2O <=> L-Homocysteine + Ammonia + Pyruvate (R01286, EC 4.4.1.13). Catalysed by cysteine-S-conjugate beta-lyase: DSCW_54920.
- 2-(2'-Methylthio)ethylmalic acid <=> 3-(2'-Methylthio)ethylmalic acid (R08620, EC 4.2.1.170). Catalysed by 3-isopropylmalate/(R)-2-methylmalate dehydratase large subunit: leuC.
- 2-Oxo-5-methylthiopentanoic acid <=> Homomethionine. 2-Oxo-5-methylthiopentanoic acid + L-Amino acid <=> Homomethionine + 2-Oxo acid (R08622, EC 2.6.1.-). Catalysed by branched-chain amino acid aminotransferase: ilvK, DSCW_61970.
- D-Glycerate <=> 2-Phospho-D-glycerate. D-Glycerate + ATP <=> 2-Phospho-D-glycerate + ADP (R08572, EC 2.7.1.165). Catalysed by glycerate 2-kinase: garK (DSCW_29220).
- 2-Phospho-D-glycerate <=> Phosphoenolpyruvate. 2-Phospho-D-glycerate <=> Phosphoenolpyruvate + H2O (R00658, EC 4.2.1.11). Catalysed by enolase 1/2/3: eno (DSCW_25240).
- 2-Phospho-D-glycerate <=> 3-Phospho-D-glycerate (R01518, EC 5.4.2.12). Catalysed by 2,3-bisphosphoglycerate-independent phosphoglycerate mutase: gpmI (DSCW_54190); 2,3-bisphosphoglycerate-independent phosphoglycerate mutase: DSCW_15580.
- Ammonia <=> Carbamoyl phosphate. ATP + Ammonia + HCO3- <=> ADP + Carbamoyl phosphate + H2O (R00150, EC 2.7.2.2). Catalysed by carbamate kinase: cpkA_1 (DSCW_03140), cpkA_2 (DSCW_62370).
- Ammonia <=> L-Glutamine. L-Glutamine + H2O <=> L-Glutamate + Ammonia (R00256, EC 3.5.1.2, 6.3.5.5). Catalysed by carbamoyl-phosphate synthase large subunit: DSCW_02010, carB; carbamoyl-phosphate synthase small subunit: carA; phosphoribosylformylglycinamidine synthase subunit PurQ / glutaminase: purQ (DSCW_67120).
- L-Proline <=> (S)-1-Pyrroline-5-carboxylate. L-Proline + NAD+ <=> (S)-1-Pyrroline-5-carboxylate + NADH + H+ (R01248, EC 1.5.1.2). Catalysed by pyrroline-5-carboxylate reductase: DSCW_24420.
- L-Proline <=> (S)-1-Pyrroline-5-carboxylate. L-Proline + NADP+ <=> (S)-1-Pyrroline-5-carboxylate + NADPH + H+ (R01251, EC 1.5.1.2). Catalysed by pyrroline-5-carboxylate reductase: DSCW_24420.
- L-Proline <=> (S)-1-Pyrroline-5-carboxylate. L-Proline + Quinone <=> (S)-1-Pyrroline-5-carboxylate + Hydroquinone (R01253, EC 1.5.5.2). Catalysed by proline dehydrogenase: putA_1 (DSCW_54370), putA_3 (DSCW_62620); RHH-type transcriptional regulator, proline utilization regulon repressor / proline dehydrogenase / delta 1-pyrroline-5-carboxylate dehydrogenase: putA_2 (DSCW_61560).
- ATP + Glycerol <=> ADP + sn-Glycerol 3-phosphate (R00847, EC 2.7.1.30). Catalysed by glycerol kinase: glpK (DSCW_41260).
- CDP-diacylglycerol <=> Phosphatidylserine. CDP-diacylglycerol + L-Serine <=> CMP + Phosphatidylserine (R01800, EC 2.7.8.8). Catalysed by CDP-diacylglycerol---serine O-phosphatidyltransferase: DSCW_28290.
- Phosphatidylserine <=> Phosphatidylethanolamine. Phosphatidylserine <=> Phosphatidylethanolamine + CO2 (R02055, EC 4.1.1.65). Catalysed by phosphatidylserine decarboxylase: psd (DSCW_11960), DSCW_58050.
- Phosphatidylethanolamine <=> Phosphatidate. Phosphatidylethanolamine + H2O <=> Ethanolamine + Phosphatidate (R02051, EC 3.1.4.4). Catalysed by phospholipase D1/2: DSCW_55880.
- Phosphatidate <=> CDP-diacylglycerol. CTP + Phosphatidate <=> Diphosphate + CDP-diacylglycerol (R01799, EC 2.7.7.41). Catalysed by phosphatidate cytidylyltransferase: cdsA (DSCW_67080).
- Phosphatidylcholine <=> Phosphatidate. Phosphatidylcholine + H2O <=> Phosphatidate + Choline (R01310, EC 3.1.4.4). Catalysed by phospholipase D1/2: DSCW_55880.
- Phosphatidate <=> 1-Acyl-sn-glycerol 3-phosphate. Phosphatidate + CoA <=> 1-Acyl-sn-glycerol 3-phosphate + Acyl-CoA (R02241, EC 2.3.1.51). Catalysed by 1-acyl-sn-glycerol-3-phosphate acyltransferase: DSCW_35460, DSCW_38040, DSCW_40830, DSCW_61220.
- 1,2-Diacyl-sn-glycerol <=> Phosphatidate. ATP + 1,2-Diacyl-sn-glycerol <=> ADP + Phosphatidate (R02240, EC 2.7.1.107). Catalysed by diacylglycerol kinase (ATP): DSCW_40820.
- Phosphatidylcholine <=> (9Z,12Z,15Z)-Octadecatrienoic acid. Phosphatidylcholine + H2O <=> 1-Acyl-sn-glycero-3-phosphocholine + (9Z,12Z,15Z)-Octadecatrienoic acid (R07859, EC 3.1.1.4). Catalysed by phospholipase A1/A2: DSCW_04790, DSCW_35370.
- Phosphatidylcholine <=> (9Z,12Z,15Z)-Octadecatrienoic acid. Phosphatidylcholine + H2O <=> 2-Acyl-sn-glycero-3-phosphocholine + (9Z,12Z,15Z)-Octadecatrienoic acid (R07860, EC 3.1.1.32). Catalysed by phospholipase A1/A2: DSCW_04790, DSCW_35370.
- ADP <=> ATP. ATP + NDP <=> ADP + Nucleoside triphosphate (R00331, EC 2.7.4.6). Catalysed by nucleoside-diphosphate kinase: ndk (DSCW_17410).
- L-Ornithine <=> L-Glutamate 5-semialdehyde. L-Ornithine + 2-Oxoglutarate <=> L-Glutamate 5-semialdehyde + L-Glutamate (R00667, EC 2.6.1.13). Catalysed by ornithine--oxo-acid transaminase: rocD (DSCW_03160).
- L-Glutamate 5-semialdehyde <=> L-Glutamyl 5-phosphate. L-Glutamate 5-semialdehyde + Orthophosphate + NADP+ <=> L-Glutamyl 5-phosphate + NADPH + H+ (R03313, EC 1.2.1.41). Catalysed by glutamate-5-semialdehyde dehydrogenase: proA (DSCW_54160).
- N-Acetyl-L-glutamate 5-semialdehyde <=> N-Acetyl-L-glutamate 5-phosphate. N-Acetyl-L-glutamate 5-semialdehyde + Orthophosphate + NADP+ <=> N-Acetyl-L-glutamate 5-phosphate + NADPH + H+ (R03443, EC 1.2.1.38). Catalysed by N-acetyl-gamma-glutamyl-phosphate reductase: argC (DSCW_02110).
- S-Adenosylmethioninamine + Putrescine <=> Spermidine. S-Adenosylmethioninamine + Putrescine <=> 5'-Methylthioadenosine + Spermidine (R01920, EC 2.5.1.16). Catalysed by spermidine synthase: DSCW_50000.
- sn-Glycerol 3-phosphate <=> Glycerone phosphate. sn-Glycerol 3-phosphate + NAD+ <=> Glycerone phosphate + NADH + H+ (R00842, EC 1.1.1.94). Catalysed by glycerol-3-phosphate dehydrogenase (NAD(P)+): gpsA (DSCW_19430).
- sn-Glycerol 3-phosphate <=> Glycerone phosphate. sn-Glycerol 3-phosphate + NADP+ <=> Glycerone phosphate + NADPH + H+ (R00844, EC 1.1.1.94). Catalysed by glycerol-3-phosphate dehydrogenase (NAD(P)+): gpsA.
- sn-Glycerol 3-phosphate <=> Glycerone phosphate. sn-Glycerol 3-phosphate + FAD <=> Glycerone phosphate + FADH2 (R00848, EC 1.1.5.3). Catalysed by glycerol-3-phosphate dehydrogenase: glpA_1 (DSCW_00800), DSCW_41280, DSCW_44440, glpA_2 (DSCW_59940), glpA_3 (DSCW_61610); glycerol-3-phosphate dehydrogenase subunit B: DSCW_41270.
- sn-Glycerol 3-phosphate <=> 1-Acyl-sn-glycerol 3-phosphate. sn-Glycerol 3-phosphate + Acyl-CoA <=> 1-Acyl-sn-glycerol 3-phosphate + CoA (R00851, EC 2.3.1.15). Catalysed by glycerol-3-phosphate O-acyltransferase: DSCW_12520, DSCW_13450.
- sn-Glycerol 3-phosphate <=> 1-Acyl-sn-glycerol 3-phosphate. Acyl phosphate + sn-Glycerol 3-phosphate <=> 1-Acyl-sn-glycerol 3-phosphate + Orthophosphate (R12241, EC 2.3.1.275). Catalysed by acyl phosphate:glycerol-3-phosphate acyltransferase: plsY (DSCW_27870).
- D-Ribulose 5-phosphate <=> D-Xylulose 5-phosphate (R01529, EC 5.1.3.1). Catalysed by ribulose-phosphate 3-epimerase: rpe (DSCW_02310).
- 2-Polyprenyl-6-methoxy-1,4-benzoquinone <=> 2-Polyprenyl-3-methyl-6-methoxy-1,4-benzoquinone. 2-Polyprenyl-6-methoxy-1,4-benzoquinone + S-Adenosyl-L-methionine <=> 2-Polyprenyl-3-methyl-6-methoxy-1,4-benzoquinone + S-Adenosyl-L-homocysteine (R08774). Catalysed by demethylmenaquinone methyltransferase / 2-methoxy-6-polyprenyl-1,4-benzoquinol methylase: ubiE_1, ubiE_2.
- D-Fructose 6-phosphate <=> D-Fructose 1,6-bisphosphate. ATP + D-Fructose 6-phosphate <=> ADP + D-Fructose 1,6-bisphosphate (R00756, EC 2.7.1.11). Catalysed by 6-phosphofructokinase 1: pfkA (DSCW_15370); ATP-dependent phosphofructokinase / diphosphate-dependent phosphofructokinase: pfk-2 (DSCW_57610).
- D-Fructose 1,6-bisphosphate <=> Glycerone phosphate + D-Glyceraldehyde 3-phosphate (R01068, EC 4.1.2.13). Catalysed by fructose 1,6-bisphosphate aldolase/phosphatase: DSCW_57600; fructose-bisphosphate aldolase, class II: DSCW_15410.
- D-Glyceraldehyde 3-phosphate <=> Glycerone phosphate (R01015, EC 5.3.1.1). Catalysed by triosephosphate isomerase (TIM): tpi (DSCW_12720).
- D-Glyceraldehyde 3-phosphate <=> 3-Phospho-D-glyceroyl phosphate. D-Glyceraldehyde 3-phosphate + Orthophosphate + NAD+ <=> 3-Phospho-D-glyceroyl phosphate + NADH + H+ (R01061, EC 1.2.1.12). Catalysed by glyceraldehyde 3-phosphate dehydrogenase (phosphorylating): gap (DSCW_12710), DSCW_26910.
- D-Glyceraldehyde 3-phosphate + D-Fructose 6-phosphate <=> D-Erythrose 4-phosphate + D-Xylulose 5-phosphate. D-Fructose 6-phosphate + D-Glyceraldehyde 3-phosphate <=> D-Erythrose 4-phosphate + D-Xylulose 5-phosphate (R01067, EC 2.2.1.1). Catalysed by transketolase: tkt (DSCW_31020), DSCW_47440, DSCW_47450.
- D-Glyceraldehyde 3-phosphate + Sedoheptulose 7-phosphate <=> D-Xylulose 5-phosphate + D-Ribose 5-phosphate. Sedoheptulose 7-phosphate + D-Glyceraldehyde 3-phosphate <=> D-Ribose 5-phosphate + D-Xylulose 5-phosphate (R01641, EC 2.2.1.1). Catalysed by transketolase: tkt, DSCW_47440, DSCW_47450.
- D-Ribose 5-phosphate <=> 5-Phospho-alpha-D-ribose 1-diphosphate. ATP + D-Ribose 5-phosphate <=> AMP + 5-Phospho-alpha-D-ribose 1-diphosphate (R01049, EC 2.7.6.1). Catalysed by ribose-phosphate pyrophosphokinase: prsA (DSCW_24180), prs (DSCW_49930).
- D-Ribose 5-phosphate <=> D-Ribulose 5-phosphate (R01056, EC 5.3.1.6). Catalysed by ribose 5-phosphate isomerase B: rpiB (DSCW_38380).
- D-Glyceraldehyde 3-phosphate + Sedoheptulose 7-phosphate <=> D-Erythrose 4-phosphate + D-Fructose 6-phosphate. Sedoheptulose 7-phosphate + D-Glyceraldehyde 3-phosphate <=> D-Erythrose 4-phosphate + D-Fructose 6-phosphate (R08575, EC 2.2.1.2). Catalysed by transaldolase: tal (DSCW_01820).
- D-Fructose 6-phosphate <=> D-Fructose 1,6-bisphosphate. D-Fructose 1,6-bisphosphate + H2O <=> D-Fructose 6-phosphate + Orthophosphate (R00762, EC 3.1.3.11). Catalysed by fructose 1,6-bisphosphate aldolase/phosphatase: DSCW_57600.
- D-Fructose 6-phosphate <=> D-Fructose 1,6-bisphosphate. Diphosphate + D-Fructose 6-phosphate <=> Orthophosphate + D-Fructose 1,6-bisphosphate (R00764, EC 2.7.1.90). Catalysed by diphosphate-dependent phosphofructokinase: DSCW_16700; ATP-dependent phosphofructokinase / diphosphate-dependent phosphofructokinase: pfk-2.
- D-Mannose 1-phosphate <=> NDP-D-mannose (R11429). Catalysed by NDP-mannose synthase: DSCW_50680.
- L-2-Aminoadipate <=> 2-Oxoadipate. L-2-Aminoadipate + 2-Oxoglutarate <=> 2-Oxoadipate + L-Glutamate (R01939, EC 2.6.1.39). Catalysed by 2-aminoadipate transaminase: DSCW_40060.
- 2-Oxoadipate <=> Glutaryl-CoA. 2-Oxoadipate + CoA + NAD+ <=> Glutaryl-CoA + CO2 + NADH + H+ (R01933, EC 1.2.1.-). Catalysed by dihydrolipoyl dehydrogenase: lpdA-1, lpdA; 2-oxoglutarate dehydrogenase E2 component (dihydrolipoamide succinyltransferase): DSCW_37850.
- Indole <=> L-Tryptophan. L-Serine + Indole <=> L-Tryptophan + H2O (R00674, EC 4.2.1.20). Catalysed by tryptophan synthase alpha chain: trpA; tryptophan synthase beta chain: trpB; tryptophan synthase beta chain: trpB-2.
- L-Arginine <=> Urea + L-Ornithine. L-Arginine + H2O <=> L-Ornithine + Urea (R00551, EC 3.5.3.1). Catalysed by arginase: DSCW_22170.
- L-Arginine <=> L-Citrulline. L-Arginine + H2O <=> L-Citrulline + Ammonia (R00552, EC 3.5.3.6). Catalysed by arginine deiminase: DSCW_13140.
- L-Arginine <=> Agmatine. L-Arginine <=> Agmatine + CO2 (R00566, EC 4.1.1.19). Catalysed by arginine decarboxylase: pdaD (DSCW_22120).
- N1-(3-Aminopropyl)agmatine <=> Spermidine. N1-(3-Aminopropyl)agmatine + H2O <=> Spermidine + Urea (R10347, EC 3.5.3.24). Catalysed by N1-aminopropylagmatine ureohydrolase: DSCW_22140.
- Isocitrate <=> 2-Oxoglutarate. Isocitrate + NAD+ <=> 2-Oxoglutarate + CO2 + NADH + H+ (R00709, EC 1.1.1.41). Catalysed by isocitrate dehydrogenase (NAD+): DSCW_00760.
- Isocitrate <=> Oxalosuccinate. Isocitrate + NADP+ <=> Oxalosuccinate + NADPH + H+ (R01899, EC 1.1.1.42). Catalysed by isocitrate dehydrogenase: DSCW_67330.
- Oxalosuccinate <=> 2-Oxoglutarate. Oxalosuccinate <=> 2-Oxoglutarate + CO2 (R00268, EC 1.1.1.42). Catalysed by isocitrate dehydrogenase: DSCW_67330.
- (S)-Malate <=> Fumarate. (S)-Malate <=> Fumarate + H2O (R01082, EC 4.2.1.2). Catalysed by fumarate hydratase, class I: DSCW_58680; fumarate hydratase, class II: DSCW_13170.
- D-Glucose 1-phosphate <=> alpha-D-Glucose 6-phosphate (R00959, EC 5.4.2.2). Catalysed by phosphoglucomutase: pmm (DSCW_31610).
- alpha-D-Glucose 6-phosphate <=> beta-D-Glucose 6-phosphate (R02739, EC 5.3.1.9). Catalysed by glucose-6-phosphate isomerase: pgi (DSCW_10160).
- alpha-D-Glucose 6-phosphate <=> beta-D-Fructose 6-phosphate (R02740, EC 5.3.1.9). Catalysed by glucose-6-phosphate isomerase: pgi.
- alpha-D-Glucose 6-phosphate <=> D-Fructose 6-phosphate (R13199, EC 5.3.1.9). Catalysed by glucose-6-phosphate isomerase: pgi.
- D-Glucose 1-phosphate <=> D-Glucose 6-phosphate (R08639, EC 5.4.2.2). Catalysed by phosphoglucomutase: pmm.
- D-Glucose 6-phosphate <=> D-Glucose. ATP + D-Glucose <=> ADP + D-Glucose 6-phosphate (R00299, EC 2.7.1.2). Catalysed by glucokinase: glk (DSCW_64830).
- D-Glucose 6-phosphate <=> D-Fructose 6-phosphate (R00771, EC 5.3.1.9). Catalysed by glucose-6-phosphate isomerase: pgi.
- D-Glucose 6-phosphate <=> 1D-myo-Inositol 3-phosphate (R07324, EC 5.5.1.4). Catalysed by myo-inositol-1-phosphate synthase: DSCW_47040.
- 1D-myo-Inositol 3-phosphate <=> myo-Inositol. 1D-myo-Inositol 3-phosphate + H2O <=> myo-Inositol + Orthophosphate (R01187, EC 3.1.3.25). Catalysed by myo-inositol-1(or 4)-monophosphatase: hisN (DSCW_00030), DSCW_02970.
- Starch <=> D-Glucose 1-phosphate. Starch + Orthophosphate <=> Amylose + D-Glucose 1-phosphate (R02111, EC 2.4.1.1). Catalysed by glycogen phosphorylase: DSCW_31700, glgP (DSCW_64940).
- L-Homoserine <=> O-Succinyl-L-homoserine. Succinyl-CoA + L-Homoserine <=> CoA + O-Succinyl-L-homoserine (R01777, EC 2.3.1.46). Catalysed by homoserine O-acetyltransferase/O-succinyltransferase: metX (DSCW_46730).
- O-Succinyl-L-homoserine <=> Succinate + L-Cystathionine. O-Succinyl-L-homoserine + L-Cysteine <=> L-Cystathionine + Succinate (R03260, EC 2.5.1.48). Catalysed by cystathionine gamma-synthase: mdeA (DSCW_13550), DSCW_31590.
- Succinate <=> Succinyl-CoA. ATP + Succinate + CoA <=> ADP + Orthophosphate + Succinyl-CoA (R00405, EC 6.2.1.5). Catalysed by succinyl-CoA synthetase alpha subunit: DSCW_00460, sucD (DSCW_37270); succinyl-CoA synthetase beta subunit: sucC_1 (DSCW_00450), sucC_2 (DSCW_37260).
- Succinate <=> Fumarate. Quinone + Succinate <=> Hydroquinone + Fumarate (R02164, EC 1.3.5.1). Catalysed by succinate dehydrogenase flavoprotein subunit: sdhA (DSCW_65910); succinate dehydrogenase iron-sulfur subunit: DSCW_65900; succinate dehydrogenase cytochrome b subunit: DSCW_65920.
- Succinate <=> Succinyl-CoA. Succinyl-CoA + Acetate <=> Acetyl-CoA + Succinate (R10343, EC 2.8.3.18). Catalysed by succinyl-CoA:acetate CoA-transferase: DSCW_25990.
- L-Threonine <=> Glycine. L-Threonine <=> Glycine + Acetaldehyde (R00751, EC 4.1.2.48). Catalysed by threonine aldolase: DSCW_25630.
- L-Threonine <=> 2-Oxobutanoate. L-Threonine <=> 2-Oxobutanoate + Ammonia (R00996, EC 4.3.1.19). Catalysed by threonine dehydratase: eutB_1, DSCW_28840, DSCW_40750.
- Penicillin <=> 6-Aminopenicillanate. Penicillin + H2O <=> Carboxylate + 6-Aminopenicillanate (R02170, EC 3.5.1.11). Catalysed by penicillin G amidase: DSCW_03200, DSCW_29240.
- Aminofructose 6-phosphate <=> Iminoerythrose 4-phosphate. Aminofructose 6-phosphate + D-Ribose 5-phosphate <=> Iminoerythrose 4-phosphate + Sedoheptulose 7-phosphate (R06590, EC 2.2.1.1). Catalysed by transketolase: tkt, DSCW_47440, DSCW_47450.
- AMP <=> ADP. ATP + AMP <=> 2 ADP (R00127, EC 2.7.4.3). Catalysed by adenylate kinase: adk (DSCW_66970).
- IMP <=> 1-(5'-Phosphoribosyl)-5-formamido-4-imidazolecarboxamide. IMP + H2O <=> 1-(5'-Phosphoribosyl)-5-formamido-4-imidazolecarboxamide (R01127, EC 3.5.4.10). Catalysed by phosphoribosylaminoimidazolecarboxamide formyltransferase / IMP cyclohydrolase: DSCW_25600, DSCW_25610.
- IMP <=> Xanthosine 5'-phosphate. IMP + NAD+ + H2O <=> Xanthosine 5'-phosphate + NADH + H+ (R01130, EC 1.1.1.205). Catalysed by IMP dehydrogenase: guaB (DSCW_12350).
- Xanthosine 5'-phosphate <=> Xanthine. Xanthosine 5'-phosphate + Diphosphate <=> Xanthine + 5-Phospho-alpha-D-ribose 1-diphosphate (R02142, EC 2.4.2.22, 2.4.2.8). Catalysed by hypoxanthine phosphoribosyltransferase: hpt (DSCW_64270); xanthine phosphoribosyltransferase: gpt (DSCW_08070).
- Xanthosine 5'-phosphate <=> Xanthosine. Xanthosine 5'-phosphate + H2O <=> Xanthosine + Orthophosphate (R02719, EC 3.1.3.5). Catalysed by 5'/3'-nucleotidase: DSCW_49590, surE (DSCW_63440).
- Xanthosine <=> Xanthine. Xanthosine + Orthophosphate <=> Xanthine + alpha-D-Ribose 1-phosphate (R02297, EC 2.4.2.1). Catalysed by purine-nucleoside phosphorylase: punA (DSCW_50170).
- L-Asparagine <=> L-Aspartate. L-Asparagine + H2O <=> L-Aspartate + Ammonia (R00485, EC 3.5.1.1). Catalysed by L-asparaginase: DSCW_29210.
- Sulfate <=> Adenylyl sulfate. ATP + Sulfate <=> Diphosphate + Adenylyl sulfate (R00529, EC 2.7.7.4). Catalysed by sulfate adenylyltransferase: sopT (DSCW_04420), sat (DSCW_35520).
- L-Asparagine <=> L-Aspartate. ATP + L-Aspartate + L-Glutamine + H2O <=> AMP + Diphosphate + L-Asparagine + L-Glutamate (R00578, EC 6.3.5.4). Catalysed by asparagine synthase (glutamine-hydrolysing): DSCW_03870, asnB_1 (DSCW_04370), asnB_2 (DSCW_55800).
- Ethanol <=> Acetaldehyde. Ethanol + NAD+ <=> Acetaldehyde + NADH + H+ (R00754, EC 1.1.1.1). Catalysed by alcohol dehydrogenase, propanol-preferring: DSCW_49980.
- 5-Phosphoribosylamine <=> 5-Phospho-alpha-D-ribose 1-diphosphate. 5-Phosphoribosylamine + Diphosphate + L-Glutamate <=> L-Glutamine + 5-Phospho-alpha-D-ribose 1-diphosphate + H2O (R01072, EC 2.4.2.14). Catalysed by amidophosphoribosyltransferase: purF (DSCW_34320), DSCW_39070.
- L-Leucine <=> 4-Methyl-2-oxopentanoate. L-Leucine + 2-Oxoglutarate <=> 4-Methyl-2-oxopentanoate + L-Glutamate (R01090, EC 2.6.1.42). Catalysed by branched-chain amino acid aminotransferase: ilvK, DSCW_61970.
- Butanoyl-CoA <=> Crotonoyl-CoA. Butanoyl-CoA + FAD <=> FADH2 + Crotonoyl-CoA (R01175, EC 1.3.8.7). Catalysed by acyl-CoA dehydrogenase: DSCW_19300, DSCW_20910, DSCW_29780, DSCW_38340, DSCW_47650, DSCW_55630, DSCW_58180.
- beta-D-Glucose <=> beta-D-Glucose 6-phosphate. ATP + beta-D-Glucose <=> ADP + beta-D-Glucose 6-phosphate (R01600, EC 2.7.1.2). Catalysed by glucokinase: glk.
- alpha-D-Glucose <=> alpha-D-Glucose 6-phosphate. ATP + alpha-D-Glucose <=> ADP + alpha-D-Glucose 6-phosphate (R01786, EC 2.7.1.2). Catalysed by glucokinase: glk.
- N-Acetylornithine <=> N-Acetyl-L-glutamate 5-semialdehyde. N-Acetylornithine + 2-Oxoglutarate <=> N-Acetyl-L-glutamate 5-semialdehyde + L-Glutamate (R02283, EC 2.6.1.11). Catalysed by acetylornithine/N-succinyldiaminopimelate aminotransferase: argD (DSCW_01750), DSCW_17520, DSCW_49430.
- (R,R)-Butane-2,3-diol <=> (R)-Acetoin. (R,R)-Butane-2,3-diol + NAD+ <=> (R)-Acetoin + NADH + H+ (R02946, EC 1.1.1.4). Catalysed by (R,R)-butanediol dehydrogenase / meso-butanediol dehydrogenase / diacetyl reductase: DSCW_26350.
- (S)-3-Hydroxybutanoyl-CoA <=> Crotonoyl-CoA. (S)-3-Hydroxybutanoyl-CoA <=> Crotonoyl-CoA + H2O (R03026, EC 4.2.1.150). Catalysed by short-chain-enoyl-CoA hydratase: crt_1 (DSCW_05120), DSCW_07460, DSCW_20410, crt1 (DSCW_20440), DSCW_33680, yngF_2 (DSCW_44610), DSCW_52430, crt_2 (DSCW_52540), crt_3 (DSCW_54730).
- (S)-2-Methylbutanoyl-CoA <=> 2-Methylbut-2-enoyl-CoA. (S)-2-Methylbutanoyl-CoA + Acceptor <=> 2-Methylbut-2-enoyl-CoA + Reduced acceptor (R03172, EC 1.3.8.5, 1.3.8.7). Catalysed by acyl-CoA dehydrogenase: DSCW_19300, DSCW_20910, DSCW_29780, DSCW_38340, DSCW_47650, DSCW_55630, DSCW_58180; short-chain 2-methylacyl-CoA dehydrogenase: acdA (DSCW_44620).
- 5-Phosphoribosylamine <=> 5'-Phosphoribosylglycinamide. ATP + 5-Phosphoribosylamine + Glycine <=> ADP + Orthophosphate + 5'-Phosphoribosylglycinamide (R04144, EC 6.3.4.13). Catalysed by phosphoribosylamine---glycine ligase: DSCW_64350.
- 5'-Phosphoribosylglycinamide <=> 5'-Phosphoribosyl-N-formylglycinamide. 10-Formyltetrahydrofolate + 5'-Phosphoribosylglycinamide <=> Tetrahydrofolate + 5'-Phosphoribosyl-N-formylglycinamide (R04325, EC 2.1.2.2). Catalysed by phosphoribosylglycinamide formyltransferase 1: purN (DSCW_38560).
- 5'-Phosphoribosyl-N-formylglycinamide <=> 2-(Formamido)-N1-(5'-phosphoribosyl)acetamidine. ATP + 5'-Phosphoribosyl-N-formylglycinamide + L-Glutamine + H2O <=> ADP + Orthophosphate + 2-(Formamido)-N1-(5'-phosphoribosyl)acetamidine + L-Glutamate (R04463, EC 6.3.5.3). Catalysed by phosphoribosylformylglycinamidine synthase subunit PurQ / glutaminase: purQ; phosphoribosylformylglycinamidine synthase subunit PurSL: purSL (DSCW_67110).
- 2-(Formamido)-N1-(5'-phosphoribosyl)acetamidine <=> Aminoimidazole ribotide. ATP + 2-(Formamido)-N1-(5'-phosphoribosyl)acetamidine <=> ADP + Orthophosphate + Aminoimidazole ribotide (R04208, EC 6.3.3.1). Catalysed by phosphoribosylformylglycinamidine cyclo-ligase: purM (DSCW_64590).
- 1-(5-Phospho-D-ribosyl)-5-amino-4-imidazolecarboxylate <=> 1-(5'-Phosphoribosyl)-5-amino-4-(N-succinocarboxamide)-imidazole. ATP + 1-(5-Phospho-D-ribosyl)-5-amino-4-imidazolecarboxylate + L-Aspartate <=> ADP + Orthophosphate + 1-(5'-Phosphoribosyl)-5-amino-4-(N-succinocarboxamide)-imidazole (R04591, EC 6.3.2.6). Catalysed by phosphoribosylaminoimidazole-succinocarboxamide synthase: purC (DSCW_09920).
- 1-(5'-Phosphoribosyl)-5-amino-4-(N-succinocarboxamide)-imidazole <=> 1-(5'-Phosphoribosyl)-5-amino-4-imidazolecarboxamide. 1-(5'-Phosphoribosyl)-5-amino-4-(N-succinocarboxamide)-imidazole <=> Fumarate + 1-(5'-Phosphoribosyl)-5-amino-4-imidazolecarboxamide (R04559, EC 4.3.2.2). Catalysed by adenylosuccinate lyase: purB (DSCW_33200).
- 1-(5'-Phosphoribosyl)-5-amino-4-imidazolecarboxamide <=> 1-(5'-Phosphoribosyl)-5-formamido-4-imidazolecarboxamide. 10-Formyltetrahydrofolate + 1-(5'-Phosphoribosyl)-5-amino-4-imidazolecarboxamide <=> Tetrahydrofolate + 1-(5'-Phosphoribosyl)-5-formamido-4-imidazolecarboxamide (R04560, EC 2.1.2.3). Catalysed by phosphoribosylaminoimidazolecarboxamide formyltransferase / IMP cyclohydrolase: DSCW_25600, DSCW_25610.
- 2-Octaprenyl-6-methoxy-1,4-benzoquinone <=> 2-Octaprenyl-3-methyl-6-methoxy-1,4-benzoquinone. 2-Octaprenyl-6-methoxy-1,4-benzoquinone + S-Adenosyl-L-methionine <=> 2-Octaprenyl-3-methyl-6-methoxy-1,4-benzoquinone + S-Adenosyl-L-homocysteine (R04990). Catalysed by demethylmenaquinone methyltransferase / 2-methoxy-6-polyprenyl-1,4-benzoquinol methylase: ubiE_1, ubiE_2.
- 2-Octaprenyl-3-methyl-5-hydroxy-6-methoxy-1,4-benzoquinone <=> Ubiquinone-8. 2-Octaprenyl-3-methyl-5-hydroxy-6-methoxy-1,4-benzoquinone + S-Adenosyl-L-methionine <=> Ubiquinone-8 + S-Adenosyl-L-homocysteine (R05614, EC 2.1.1.64). Catalysed by 2-polyprenyl-6-hydroxyphenyl methylase / 3-demethylubiquinone-9 3-methyltransferase: ubiG.
- meso-2,3-Butanediol <=> (S)-Acetoin. meso-2,3-Butanediol + NAD+ <=> (S)-Acetoin + NADH + H+ (R10504, EC 1.1.1.-). Catalysed by (R,R)-butanediol dehydrogenase / meso-butanediol dehydrogenase / diacetyl reductase: DSCW_26350.
- UDP-glucose <=> D-Glucose 1-phosphate. UTP + D-Glucose 1-phosphate <=> Diphosphate + UDP-glucose (R00289, EC 2.7.7.9). Catalysed by UTP--glucose-1-phosphate uridylyltransferase: gtaB (DSCW_09190), DSCW_42610, DSCW_56030.
- UDP-glucose <=> Amylose. UDP-glucose + Amylose <=> UDP + Amylose (R00292, EC 2.4.1.11). Catalysed by glycogen synthase: DSCW_60630.
- D-Fructose <=> D-Fructose 6-phosphate. ATP + D-Fructose <=> ADP + D-Fructose 6-phosphate (R00760, EC 2.7.1.4). Catalysed by fructokinase: scrK (DSCW_13110).
- UDP-glucose <=> Sucrose 6'-phosphate. UDP-glucose + D-Fructose 6-phosphate <=> UDP + Sucrose 6'-phosphate (R00766, EC 2.4.1.14). Catalysed by sucrose-phosphate synthase: sps (DSCW_13100).
- Enzyme N6-(dihydrolipoyl)lysine + NAD+ <=> Enzyme N6-(lipoyl)lysine + NADH + H+ (R07618, EC 1.8.1.4). Catalysed by dihydrolipoyl dehydrogenase: lpdA-1, lpdA.

Other genes on the map
- DSCW_26900: phosphoenolpyruvate synthase/pyruvate phosphate dikinase [K01006; EC 2.7.9.1]
- DSCW_53770: pyruvate, phosphate dikinase [K01006; EC 2.7.9.1]
- DSCW_63700: hypothetical protein [K12251; EC 3.5.1.53]

Name of this pathway: Biosynthesis of secondary metabolites - Desulfosarcina widdelii
KEGG pathway dwd01110

Modules complete in this genome
- Lysine biosynthesis, DAP aminotransferase pathway, aspartate => lysine (M00527)
- Valine/isoleucine biosynthesis, pyruvate => valine / 2-oxobutanoate => isoleucine (M00019)
- Cysteine biosynthesis, serine => cysteine (M00021)
- Shikimate pathway, phosphoenolpyruvate + erythrose-4P => chorismate (M00022)
- Tryptophan biosynthesis, chorismate => tryptophan (M00023)
- Histidine biosynthesis, PRPP => histidine (M00026)
- Glyoxylate cycle (M00012)
- Pantothenate biosynthesis, valine/L-aspartate => pantothenate (M00119)
- Threonine biosynthesis, aspartate => homoserine => threonine (M00018)
- Leucine biosynthesis, 2-oxoisovalerate => 2-oxoisocaproate (M00432)
- Heme biosynthesis, archaea, siroheme => heme (M00847)
- dTDP-L-Rha biosynthesis, Glc-1P => dTDP-L-Rha (M00793)
